One subsystem of Path2Models BMID000000142428, a genome-scale metabolic model of Acinetobacter baumannii (strain TCDC-AB0715): 2 reactions and 1 gene.
The model assigns no subsystems; reactions are grouped by the KEGG pathway of their KEGG reaction, so a group may be only a fragment of its pathway. Arrows are two-way because the pipeline did not curate directions.

1. R07859, EC 3.1.1.4
   alpha-linolenate + 1-acylglycerophosphocholine <-> a 1,2-diacyl-sn-glycero-3-phosphocholine + H2O  (intracellular)
   Genes: ABTW07_2242

2. R07860, EC 3.1.1.32
   2-acylglycerophosphocholine + alpha-linolenate <-> a 1,2-diacyl-sn-glycero-3-phosphocholine + H2O  (intracellular)
   Genes: ABTW07_2242

Subsystem: alpha-Linolenic acid metabolism